iGC535_Chlorobenzene (cristalzucsd/Nitrosomonaseuropaea): Anaplerotic Reactions
Organism: an organism or community that the file does not name
4 reactions and 5 genes.
The model file names no subsystems; reactions are grouped by the subsystem or pathway that their identifiers have in BiGG, VMH, KEGG or MetaCyc, so a group may be only a fragment of its pathway.

reaction | equation | compartment | EC | gene rule | PMID
Inorganic diphosphatase | H2O + Diphosphate -> H+ + 2 Phosphate | cytosol | 3.6.1.1 | ALW85_RS10070 | -
Malic enzyme (NAD) | L-Malate + NAD+ -> CO2 + NADH + Pyruvate | cytosol | 1.1.1.38, 1.1.1.39 | ALW85_RS02315 | -
Inorganic triphosphatase | H2O + Inorganic triphosphate -> H+ + Phosphate + Diphosphate | cytosol | 3.6.1.25 | ALW85_RS09080 or ALW85_RS04970 | -
Phosphoenolpyruvate carboxylase | CO2 + H2O + Phosphoenolpyruvate -> H+ + Oxaloacetate + Phosphate | cytosol | 4.1.1.31 | ALW85_RS03100 | -

Genes: ALW85_RS10070, ALW85_RS02315, ALW85_RS09080, ALW85_RS04970, ALW85_RS03100